A KEGG organism pathway
Organism: Listeria monocytogenes 10403S (serotype 1/2a) (Prokaryotes > Bacteria > Bacilli > Listeria)
Derived from the reference map by orthology, which does not show that the pathway is active here.

Reaction sequence 1
1) Oxaloacetate + Acetyl-CoA <=> Citrate. Citrate + CoA <=> Acetyl-CoA + H2O + Oxaloacetate (R00351, EC 2.3.3.1). Catalysed by citrate synthase: LMRG_01400.
2) Citrate <=> Isocitrate. Citrate <=> cis-Aconitate + H2O (R01325, EC 4.2.1.3). Catalysed by aconitate hydratase: LMRG_01325. Then: Isocitrate <=> cis-Aconitate + H2O (R01900, EC 4.2.1.3). Catalysed by aconitate hydratase: LMRG_01325. Alternatively: Citrate <=> Isocitrate (R01324, EC 4.2.1.3). Catalysed by aconitate hydratase: LMRG_01325.
3) Isocitrate => 2-Oxoglutarate. Isocitrate + NADP+ <=> Oxalosuccinate + NADPH + H+ (R01899, EC 1.1.1.42). Catalysed by isocitrate dehydrogenase: LMRG_01401. Then: Oxalosuccinate <=> 2-Oxoglutarate + CO2 (R00268, EC 1.1.1.42). Catalysed by isocitrate dehydrogenase: LMRG_01401. Alternatively: Isocitrate + NADP+ <=> 2-Oxoglutarate + CO2 + NADPH + H+ (R00267, EC 1.1.1.42). Catalysed by isocitrate dehydrogenase: LMRG_01401.

Reaction sequence 2
1) Pyruvate + Thiamin diphosphate => 2-(alpha-Hydroxyethyl)thiamine diphosphate. Pyruvate + Thiamin diphosphate <=> 2-(alpha-Hydroxyethyl)thiamine diphosphate + CO2 (R00014, EC 1.2.4.1). Catalysed by pyruvate dehydrogenase E1 component subunit alpha: LMRG_00514; pyruvate dehydrogenase E1 component subunit beta: LMRG_00515.
2) 2-(alpha-Hydroxyethyl)thiamine diphosphate + Enzyme N6-(lipoyl)lysine <=> [Dihydrolipoyllysine-residue acetyltransferase] S-acetyldihydrolipoyllysine + Thiamin diphosphate (R03270, EC 1.2.4.1). Catalysed by pyruvate dehydrogenase E1 component subunit alpha: LMRG_00514; pyruvate dehydrogenase E1 component subunit beta: LMRG_00515.
3) [Dihydrolipoyllysine-residue acetyltransferase] S-acetyldihydrolipoyllysine <=> Acetyl-CoA + Enzyme N6-(dihydrolipoyl)lysine. Acetyl-CoA + Enzyme N6-(dihydrolipoyl)lysine <=> CoA + [Dihydrolipoyllysine-residue acetyltransferase] S-acetyldihydrolipoyllysine (R02569, EC 2.3.1.12). Catalysed by pyruvate dehydrogenase E2 component (dihydrolipoyllysine-residue acetyltransferase): LMRG_00516.
- Alternative to steps 1-3: Pyruvate => Acetyl-CoA. Pyruvate + CoA + NAD+ <=> Acetyl-CoA + CO2 + NADH + H+ (R00209, EC 1.2.1.104). Catalysed by pyruvate dehydrogenase E1 component subunit alpha: LMRG_00514; pyruvate dehydrogenase E1 component subunit beta: LMRG_00515; dihydrolipoyl dehydrogenase: LMRG_00517, LMRG_00821; pyruvate dehydrogenase E2 component (dihydrolipoyllysine-residue acetyltransferase): LMRG_00516. Alternatively: 2 Reduced ferredoxin + Acetyl-CoA + CO2 + 2 H+ <=> 2 Oxidized ferredoxin + Pyruvate + CoA (R01196, EC 1.2.7.1). Catalysed by pyruvate-ferredoxin/flavodoxin oxidoreductase: LMRG_02252. Alternatively: Pyruvate + CoA + Oxidized flavodoxin <=> Acetyl-CoA + CO2 + Reduced flavodoxin (R10866, EC 1.2.8.1). Catalysed by pyruvate-ferredoxin/flavodoxin oxidoreductase: LMRG_02252.
4) Enzyme N6-(dihydrolipoyl)lysine <=> Enzyme N6-(lipoyl)lysine. Enzyme N6-(dihydrolipoyl)lysine + NAD+ <=> Enzyme N6-(lipoyl)lysine + NADH + H+ (R07618, EC 1.8.1.4). Catalysed by dihydrolipoyl dehydrogenase: LMRG_00517, LMRG_00821.

Further reactions
- Fumarate <=> (S)-Malate. (S)-Malate <=> Fumarate + H2O (R01082, EC 4.2.1.2). Catalysed by fumarate hydratase, class II: LMRG_01607.
- Pyruvate => Oxaloacetate. ATP + Pyruvate + HCO3- <=> ADP + Orthophosphate + Oxaloacetate (R00344, EC 6.4.1.1). Catalysed by pyruvate carboxylase: LMRG_00534.

This pathway is Citrate cycle (TCA cycle) - Listeria monocytogenes 10403S (serotype 1/2a).
KEGG pathway lmt00020
Class: Metabolism > Carbohydrate metabolism

The citrate cycle (TCA cycle, Krebs cycle) is an important aerobic pathway for the final steps of the oxidation of carbohydrates and fatty acids. The cycle starts with acetyl-CoA, the activated form of acetate, derived from glycolysis and pyruvate oxidation for carbohydrates and from beta oxidation of fatty acids. The two-carbon acetyl group in acetyl-CoA is transferred to the four-carbon compound of oxaloacetate to form the six-carbon compound of citrate. In a series of reactions two carbons in citrate are oxidized to CO2 and the reaction pathway supplies NADH for use in the oxidative phosphorylation and other metabolic processes. The pathway also supplies important precursor metabolites including 2-oxoglutarate. At the end of the cycle the remaining four-carbon part is transformed back to oxaloacetate. According to the genome sequence data, many organisms seem to lack genes for the full cycle, but contain genes for specific segments.

Modules complete in this genome
- Citrate cycle, first carbon oxidation, oxaloacetate => 2-oxoglutarate (M00010)
- Pyruvate oxidation, pyruvate => acetyl-CoA (M00307)
